O-Antigen nucleotide sugar biosynthesis - Pseudomonas sp. Os17
KEGG pathway psos00541
Organism: Pseudomonas sp. Os17 (Prokaryotes > Bacteria > other Gammaproteobacteria > Pseudomonas)
Derived from the reference map by orthology, which does not show that the pathway is active here.
Class: Metabolism > Glycan biosynthesis and metabolism

The O-antigen is a repetitive glycan polymer with a repeat unit of two to six sugar residues, and comprises the outermost and immunogenic domain of the lipopolysaccharide (map00540). Most of the sugar residues are derived from nucleotide sugars and the genes for their biosynthesis seem to be well conserved among Gram-negative bacterial species. They include UDP-sugars synthesized from Glc-1P via UDP-Glc or from GlcNAc-1P via UDP-GlcNAc, GDP-sugars synthesized from Fru-6P via GDP-Man, and dTDP-sugars and CDP-sugars synthesized from Glc-1P via dTDP-Glc and CDP-Glc, respectively. CMP-sugars are also synthesized from UDP-GlcNAc. The O-antigen nucleotide sugar biosynthesis genes often form gene clusters with glycosyltransferase genes and other processing genes such as for translocation and polymerization.

## dTDP-L-Rha biosynthesis, Glc-1P => dTDP-L-Rha (module M00793, complete in this genome)
1. D-Glucose 1-phosphate => dTDP-glucose. dTTP + D-Glucose 1-phosphate <=> Diphosphate + dTDP-glucose (R02328, EC 2.7.7.24). Catalysed by glucose-1-phosphate thymidylyltransferase: rfbA1 (POS17_0311).
2. dTDP-glucose => dTDP-4-oxo-6-deoxy-D-glucose. dTDP-glucose <=> dTDP-4-oxo-6-deoxy-D-glucose + H2O (R06513, EC 4.2.1.46). Catalysed by dTDP-glucose 4,6-dehydratase: rfbB (POS17_0312).
3. dTDP-4-oxo-6-deoxy-D-glucose <=> dTDP-4-dehydro-beta-L-rhamnose (R06514, EC 5.1.3.13). Catalysed by dTDP-4-dehydrorhamnose 3,5-epimerase: POS17_0310, rfbC (POS17_1645).
4. dTDP-4-dehydro-beta-L-rhamnose => dTDP-L-rhamnose. dTDP-L-rhamnose + NADP+ <=> dTDP-4-dehydro-beta-L-rhamnose + NADPH + H+ (R02777, EC 1.1.1.133). Catalysed by dTDP-4-dehydrorhamnose reductase: rfbD (POS17_0309), POS17_5483, POS17_4984.

## UDP-QuiNAc biosynthesis, UDP-GlcNAc => UDP-QuiNAc (module M01009, complete in this genome)
1. UDP-N-acetyl-alpha-D-glucosamine => UDP-2-acetamido-4-dehydro-2,6-dideoxyglucose. UDP-N-acetyl-alpha-D-glucosamine <=> UDP-2-acetamido-4-dehydro-2,6-dideoxyglucose + H2O (R10266, EC 4.2.1.135). Catalysed by UDP-N-acetylglucosamine 4,6-dehydratase: wbpM_1 (POS17_4379).
2. UDP-2-acetamido-4-dehydro-2,6-dideoxyglucose => UDP-2-acetamido-2,6-dideoxy-alpha-D-glucose. UDP-2-acetamido-4-dehydro-2,6-dideoxyglucose + NADPH + H+ <=> UDP-2-acetamido-2,6-dideoxy-alpha-D-glucose + NADP+ (R12556, EC 1.1.1.426). Catalysed by UDP-N-acetyl-alpha-D-quinovosamine dehydrogenase: wbpV (POS17_4381). Alternatively: UDP-2-acetamido-4-dehydro-2,6-dideoxyglucose + NADH + H+ <=> UDP-2-acetamido-2,6-dideoxy-alpha-D-glucose + NAD+ (R12760, EC 1.1.1.426). Catalysed by UDP-N-acetyl-alpha-D-quinovosamine dehydrogenase: wbpV.

## CDP-Abe biosynthesis, Glc-1P => CDP-Abe (module M01030, partly present)
1. D-Glucose 1-phosphate <=> CDP-glucose. CTP + D-Glucose 1-phosphate <=> Diphosphate + CDP-glucose (R00956, EC 2.7.7.33). Catalysed by glucose-1-phosphate cytidylyltransferase: rfbF (POS17_1643).
2. CDP-glucose => CDP-4-dehydro-6-deoxy-D-glucose. CDP-glucose <=> CDP-4-dehydro-6-deoxy-D-glucose + H2O (R02426, EC 4.2.1.45). Catalysed by CDP-glucose 4,6-dehydratase: rfbG (POS17_1644).
3. CDP-4-dehydro-6-deoxy-D-glucose => CDP-4-dehydro-3,6-dideoxy-D-glucose. CDP-4-dehydro-3,6-dideoxy-D-glucose + NAD+ + H2O <=> CDP-4-dehydro-6-deoxy-D-glucose + NADH + H+ (R03391, EC 1.17.1.1). Catalysed by CDP-4-dehydro-6-deoxyglucose reductase, E3: POS17_5924. Alternatively: CDP-4-dehydro-3,6-dideoxy-D-glucose + NADP+ + H2O <=> CDP-4-dehydro-6-deoxy-D-glucose + NADPH + H+ (R03392, EC 1.17.1.1). Catalysed by CDP-4-dehydro-6-deoxyglucose reductase, E3: POS17_5924.
4. CDP-4-dehydro-3,6-dideoxy-D-glucose => CDP-abequose. Reaction R08711. No gene is listed for this step.

## UDP-ManNAc3NAcA biosynthesis, UDP-GlcNAc => UDP-ManNAc3NAcA (module M01035, partly present)
1. UDP-N-acetyl-alpha-D-glucosamine => UDP-N-acetyl-2-amino-2-deoxy-D-glucuronate. UDP-N-acetyl-alpha-D-glucosamine + 2 NAD+ + H2O <=> UDP-N-acetyl-2-amino-2-deoxy-D-glucuronate + 2 NADH + 2 H+ (R00421, EC 1.1.1.136). Catalysed by UDP-N-acetyl-D-glucosamine dehydrogenase: POS17_4986.
2. UDP-N-acetyl-2-amino-2-deoxy-D-glucuronate => UDP-2-acetamido-2-deoxy-alpha-D-ribo-hex-3-uluronate. UDP-N-acetyl-2-amino-2-deoxy-D-glucuronate + NAD+ <=> UDP-2-acetamido-2-deoxy-alpha-D-ribo-hex-3-uluronate + NADH + H+ (R10140, EC 1.1.1.335). Catalysed by UDP-N-acetyl-2-amino-2-deoxyglucuronate dehydrogenase: POS17_4987.
3. UDP-2-acetamido-2-deoxy-alpha-D-ribo-hex-3-uluronate => UDP-2-acetamido-3-amino-2,3-dideoxy-alpha-D-glucuronate. UDP-2-acetamido-2-deoxy-alpha-D-ribo-hex-3-uluronate + L-Glutamate <=> UDP-2-acetamido-3-amino-2,3-dideoxy-alpha-D-glucuronate + 2-Oxoglutarate (R10141, EC 2.6.1.98). Catalysed by UDP-2-acetamido-2-deoxy-ribo-hexuluronate aminotransferase: POS17_4989.
4. UDP-2-acetamido-3-amino-2,3-dideoxy-alpha-D-glucuronate => UDP-2,3-diacetamido-2,3-dideoxy-alpha-D-glucuronate. Acetyl-CoA + UDP-2-acetamido-3-amino-2,3-dideoxy-alpha-D-glucuronate <=> CoA + UDP-2,3-diacetamido-2,3-dideoxy-alpha-D-glucuronate (R10100, EC 2.3.1.201). Catalysed by UDP-2-acetamido-3-amino-2,3-dideoxy-glucuronate N-acetyltransferase: POS17_4988.
5. UDP-2,3-diacetamido-2,3-dideoxy-alpha-D-glucuronate => UDP-2,3-diacetamido-2,3-dideoxy-alpha-D-mannuronate. Reaction R09600. No gene is listed for this step.

## UDP-L-FucNAc biosynthesis, UDP-GlcNAc => UDP-L-FucNAc (module M00923, partly present)
1. UDP-N-acetyl-alpha-D-glucosamine => UDP-2-acetamido-2,6-dideoxy-beta-L-arabino-hexos-4-ulose. UDP-N-acetyl-alpha-D-glucosamine <=> UDP-2-acetamido-2,6-dideoxy-beta-L-arabino-hexos-4-ulose + H2O (R09697, EC 4.2.1.115). Catalysed by UDP-N-acetylglucosamine 4,6-dehydratase: POS17_4983.
2. UDP-2-acetamido-2,6-dideoxy-beta-L-arabino-hexos-4-ulose => UDP-2-acetamido-2,6-dideoxy-beta-L-lyxo-4-hexulose. Reaction R12553. No gene is listed for this step.
3. UDP-2-acetamido-2,6-dideoxy-beta-L-lyxo-4-hexulose => UDP-2-acetamido-2,6-dideoxy-beta-L-talose. Reaction R12552. No gene is listed for this step.
4. UDP-2-acetamido-2,6-dideoxy-beta-L-talose <=> UDP-N-acetyl-beta-L-fucosamine (R10676, EC 5.1.3.28). Catalysed by UDP-N-acetyl-L-fucosamine synthase: POS17_4982.

## Further reactions
* UDP-glucose => UDP-glucuronate. UDP-glucose + H2O + 2 NAD+ <=> UDP-glucuronate + 2 NADH + 2 H+ (R00286, EC 1.1.1.22). Catalysed by UDPglucose 6-dehydrogenase: POS17_3054, POS17_3083.
* Pseudaminic acid => CMP-pseudaminic acid. Pseudaminic acid + CTP <=> CMP-pseudaminic acid + Diphosphate (R09843, EC 2.7.7.81). Catalysed by pseudaminic acid cytidylyltransferase: pseF (POS17_1652).
* GDP-4-dehydro-6-deoxy-D-mannose => GDP-4-amino-4,6-dideoxy-alpha-D-mannose. GDP-4-amino-4,6-dideoxy-alpha-D-mannose + 2-Oxoglutarate <=> GDP-4-dehydro-6-deoxy-D-mannose + L-Glutamate (R10460, EC 2.6.1.102). Catalysed by perosamine synthetase: POS17_3025.
* UDP-N-acetyl-alpha-D-glucosamine <=> UDP-N-acetyl-D-mannosamine (R00420, EC 5.1.3.14). Catalysed by UDP-N-acetylglucosamine 2-epimerase (non-hydrolysing): wecB (POS17_3761), POS17_4982, wecB (POS17_0797).
* D-Mannose 1-phosphate <=> GDP-mannose. GTP + D-Mannose 1-phosphate <=> Diphosphate + GDP-mannose (R00885, EC 2.7.7.13). Catalysed by mannose-1-phosphate guanylyltransferase / mannose-6-phosphate isomerase: POS17_1019, POS17_4296.
* D-Glucose 1-phosphate <=> UDP-glucose. UTP + D-Glucose 1-phosphate <=> Diphosphate + UDP-glucose (R00289, EC 2.7.7.9). Catalysed by UTP--glucose-1-phosphate uridylyltransferase: POS17_3380.
* N-Acetyl-alpha-D-glucosamine 1-phosphate => UDP-N-acetyl-alpha-D-glucosamine. UTP + N-Acetyl-alpha-D-glucosamine 1-phosphate <=> Diphosphate + UDP-N-acetyl-alpha-D-glucosamine (R00416, EC 2.7.7.23). Catalysed by bifunctional UDP-N-acetylglucosamine pyrophosphorylase / glucosamine-1-phosphate N-acetyltransferase: glmU (POS17_6175).

## Other genes on the map
* POS17_2950: NAD-dependent epimerase/dehydratase [K01784; EC 5.1.3.2]
* POS17_5482: NAD-dependent epimerase/dehydratase [K01784; EC 5.1.3.2]
* POS17_3084: NAD-dependent epimerase/dehydratase [K08679; EC 5.1.3.6]

## Compounds on the reference map, across all species
UDP-glucose; UDP-N-acetyl-alpha-D-glucosamine; UDP-alpha-D-galactose; D-Fructose 6-phosphate; GDP-mannose; D-Glucose 1-phosphate; CMP-N-acetylneuraminate; UDP-glucuronate; UDP-N-acetyl-D-galactosamine; N-Acetylneuraminate; D-Mannose 6-phosphate; GDP-L-fucose; CDP-glucose; UDP-D-galacturonate; D-Mannose 1-phosphate; N-Acetyl-D-mannosamine; dTDP-4-dehydro-beta-L-rhamnose; dTDP-glucose; UDP-N-acetyl-D-mannosamine; CDP-4-dehydro-6-deoxy-D-glucose; GDP-4-dehydro-6-deoxy-D-mannose; CDP-abequose; UDP-L-iduronate; GDP-6-deoxy-D-talose; GDP-6-deoxy-D-mannose; dTDP-6-deoxy-beta-L-talose; dTDP-L-rhamnose; CDP-3,6-dideoxy-D-glucose; CDP-3,6-dideoxy-D-mannose; UDP-alpha-D-galactofuranose; dTDP-4-amino-4,6-dideoxy-D-glucose; CDP-4-dehydro-3,6-dideoxy-D-glucose; dTDP-4-amino-4,6-dideoxy-D-galactose; N-Acetyl-alpha-D-glucosamine 1-phosphate; UDP-N-acetyl-2-amino-2-deoxy-D-glucuronate; UDP-2-acetamido-4-dehydro-2,6-dideoxyglucose; UDP-2-acetamido-4-amino-2,4,6-trideoxy-alpha-D-glucose; dTDP-4-acetamido-4,6-dideoxy-D-glucose; UDP-N-acetyl-D-mannosaminouronate; dTDP-D-fucose; dTDP-4-oxo-6-deoxy-D-glucose; dTDP-3-oxo-6-deoxy-D-glucose; dTDP-3-amino-3,6-dideoxy-D-glucose; UDP-N-acetyl-D-galactosaminuronic acid; CDP-4-dehydro-3,6-dideoxy-D-glucose epimer; CDP-ascarylose; UDP-2,3-diacetamido-2,3-dideoxy-alpha-D-glucuronate; UDP-2,3-diacetamido-2,3-dideoxy-alpha-D-mannuronate; UDP-2-acetamido-2,6-dideoxy-beta-L-arabino-hexos-4-ulose; dTDP-3-amino-3,6-dideoxy-alpha-D-galactopyranose; dTDP-3-dehydro-6-deoxy-alpha-D-galactopyranose; UDP-4-amino-4,6-dideoxy-N-acetyl-beta-L-altrosamine; UDP-2,4-bis(acetamido)-2,4,6-trideoxy-beta-L-altropyranose; 2,4-Bis(acetamido)-2,4,6-trideoxy-beta-L-altropyranose; Pseudaminic acid; CMP-pseudaminic acid; dTDP-3-acetamido-3,6-dideoxy-alpha-D-galactopyranose; UDP-2-acetamido-3-amino-2,3-dideoxy-alpha-D-glucuronate; UDP-2-acetamido-2-deoxy-alpha-D-ribo-hex-3-uluronate; dTDP-4-acetamido-4,6-dideoxy-alpha-D-galactose; GDP-4-dehydro-3,6-dideoxy-alpha-D-mannose; GDP-beta-L-colitose; GDP-4-amino-4,6-dideoxy-alpha-D-mannose; GDP-4-acetamido-4,6-dideoxy-alpha-D-mannose; dTDP-alpha-D-fucofuranose; UDP-2-acetamido-2,6-dideoxy-beta-L-talose; UDP-2-acetamido-2,6-dideoxy-beta-L-lyxo-4-hexulose; UDP-N-acetyl-beta-L-fucosamine; UDP-2-acetamido-2-deoxy-alpha-D-galacturonamide; UDP-2,3-dideoxy-2-acetamido-3-acetamidino-alpha-D-mannuronic acid; UDP-2-acetamido-4-(D-alanylamino)-2,4,6-trideoxy-alpha-D-glucopyranose; UDP-2-acetamido-4-(D-alanylamino)-2,4,6-trideoxy-alpha-D-mannopyranose; 2-Acetamido-4-(D-alanylamino)-2,4,6-trideoxy-D-mannopyranose; 5-N-Acetyl-7-N-(D-alanyl)-legionaminic acid; CMP-5-N-acetyl-7-N-(D-alanyl)-legionaminic acid; UDP-2,4-diacetamido-2,4,6-trideoxy-beta-L-idose; UDP-2,4-diacetamido-2,4,6-trideoxy-beta-L-gulose; 2,4-Diacetamido-2,4,6-trideoxy-beta-L-gulose; 5,7-Diacetamido-3,5,7,9-tetradeoxy-L-glycero-D-galacto-non-2-ulosonic acid; CMP-5,7-diacetamido-3,5,7,9-tetradeoxy-L-glycero-D-galacto-non-2-ulosonic acid; dTDP-3-acetamido-3,6-dideoxy-alpha-D-glucose; UDP-2-acetamido-2,6-dideoxy-beta-L-mannose; UDP-2-acetamido-2,6-dideoxy-beta-L-glucose; UDP-2-acetamido-2,6-dideoxy-alpha-D-galactose; UDP-2-acetamido-2,6-dideoxy-alpha-D-glucose; UDP-2,6-dideoxy-2-acetamidino-beta-L-galactose; UDP-4-amino-4,6-dideoxy-N-acetyl-beta-L-idosamine; GDP-N-formyl-alpha-D-perosamine; UDP-2-acetamido-4-amino-2,4,6-trideoxy-D-galactose; UDP-2-acetamido-2-deoxy-L-altruronic acid

## Modules complete in this genome
* CMP-KDO biosynthesis, ribulose-5P => CMP-KDO (M00063)
* Und-P-alpha-L-Ara4N biosynthesis, UDP-Glc => UDP-L-Ara4FN => Und-P-alpha-L-Ara4N (M00761)
* dTDP-L-Rha biosynthesis, Glc-1P => dTDP-L-Rha (M00793)
* UDP-QuiNAc biosynthesis, UDP-GlcNAc => UDP-QuiNAc (M01009)

## Related pathways
* Amino sugar and nucleotide sugar metabolism
